Pentose phosphate pathway in Amylolactobacillus amylophilus DSM 20533 = JCM 1125
Subsystem of Lactobacillus amylophilus DSM 20533 = JCM 1125 (Tjmoutinho/Lactobacillus), a genome-scale metabolic model of Amylolactobacillus amylophilus DSM 20533 = JCM 1125. It holds 13 reactions and 14 genes.
The model file names no subsystems; reactions are grouped by the subsystem or pathway that their identifiers have in BiGG, VMH, KEGG or MetaCyc, so a group may be only a fragment of its pathway.

1. ATP:D-ribose 5-phosphotransferase, EC 2.7.1.15
   ATP + D-Ribose <=> ADP + H+ + ribose-5-phosphate  (cytosol)
   Genes: 1423721_._4_._peg_._82

2. ATP:D-ribose-5-phosphate diphosphotransferase, EC 2.7.6.1
   ATP + ribose-5-phosphate <=> AMP + H+ + PRPP  (cytosol)
   Genes: 1423721_._4_._peg_._1091 or 1423721_._4_._peg_._192

3. D-Ribose 1,5-phosphomutase, EC 5.4.2.2, 5.4.2.7
   Ribose 1-phosphate <=> ribose-5-phosphate  (cytosol)
   Genes: 1423721_._4_._peg_._1419 or 1423721_._4_._peg_._1579

4. ATP:2-dehydro-3-deoxy-D-gluconate 6-phosphotransferase, EC 2.7.1.178, 2.7.1.45
   ATP + 2-keto-3-deoxygluconate <=> ADP + H+ + 2-Keto-3-deoxy-6-phosphogluconate  (cytosol)
   Genes: 1423721_._4_._peg_._83

5. 2-Deoxy-D-ribose 1-phosphate 1,5-phosphomutase, EC 5.4.2.7
   deoxyribose-1-phosphate <=> deoxyribose-5-phosphate  (cytosol)
   Genes: 1423721_._4_._peg_._1419

6. 2-deoxy-D-ribose-5-phosphate acetaldehyde-lyase (D-glyceraldehyde-3-phosphate-forming), EC 4.1.2.4
   deoxyribose-5-phosphate <=> Acetaldehyde + Glyceraldehyde3-phosphate  (cytosol)
   Genes: 1423721_._4_._peg_._1420

7. Deoxyribokinase, EC 2.7.1.15
   ADP + H+ + deoxyribose-5-phosphate <=> ATP + Thyminose  (cytosol)
   Genes: 1423721_._4_._peg_._82

8. ATP:D-Gluconate 6-phosphotransferase, EC 2.7.1.12
   ATP + GLCN <=> ADP + H+ + 6-Phospho-D-gluconate  (cytosol)
   Genes: 1423721_._4_._peg_._20 or 1423721_._4_._peg_._20

9. 6-Phospho-D-gluconate:NADP+ 2-oxidoreductase (decarboxylating), EC 1.1.1.351, 1.1.1.44
   NADP + 6-Phospho-D-gluconate => NADPH + CO2 + D-Ribulose5-phosphate  (cytosol)
   Genes: 1423721_._4_._peg_._1248

10. D-Ribulose-5-phosphate 3-epimerase, EC 5.1.3.1
   D-Ribulose5-phosphate <=> D-Xylulose5-phosphate  (cytosol)
   Genes: 1423721_._4_._peg_._1499 or 1423721_._4_._peg_._456

11. D-Xylulose 5-phosphate D-glyceraldehyde-3-phosphate-lyase (adding phosphate; acetyl-phosphate-forming), EC 4.1.2.22, 4.1.2.9
   Phosphate + D-Xylulose5-phosphate => H2O + Glyceraldehyde3-phosphate + Acetylphosphate  (cytosol)
   Genes: 1423721_._4_._peg_._1498

12. beta-D-Glucose-6-phosphate:NADP+ 1-oxoreductase, EC 1.1.1.49
   NADP + beta-D-Glucose 6-phosphate <=> NADPH + H+ + 6-phospho-D-glucono-1-5-lactone  (cytosol)
   Genes: 1423721_._4_._peg_._885

13. 6-Phospho-D-glucono-1,5-lactone lactonohydrolase, EC 3.1.1.31
   H2O + 6-phospho-D-glucono-1-5-lactone => H+ + 6-Phospho-D-gluconate  (cytosol)
   Genes: 1423721_._4_._peg_._332

Genes: 1423721_._4_._peg_._82, 1423721_._4_._peg_._83, 1423721_._4_._peg_._1499, 1423721_._4_._peg_._456, 1423721_._4_._peg_._332, 1423721_._4_._peg_._1419, 1423721_._4_._peg_._1420, 1423721_._4_._peg_._1091, 1423721_._4_._peg_._192, 1423721_._4_._peg_._1248, 1423721_._4_._peg_._1498, 1423721_._4_._peg_._20, 1423721_._4_._peg_._885, 1423721_._4_._peg_._1579